# Cardiolipin Biosynthesis CL(8:0/12:0/a-13:0/i-19:0) (SMP0668250)

Organism: Rattus norvegicus
Category: Metabolite Pathway / Metabolic
Propagated by homology from SMP0227252

## Summary
Cardiolipin (CL) is an important component of the inner mitochondrial membrane where it constitutes about 20% of the total lipid composition. It is essential for the optimal function of numerous enzymes that are involved in mitochondrial energy metabolism (Wikipedia). Cardiolipin biosynthesis occurs mainly in the mitochondria, but there also exists an alternative synthesis route for CDP-diacylglycerol that takes place in the endoplasmic reticulum. This second route may supplement this pathway. All membrane-localized enzymes are coloured dark green in the image. First, dihydroxyacetone phosphate (or glycerone phosphate) from glycolysis is used by the cytosolic enzyme glycerol-3-phosphate dehydrogenase [NAD(+)] to synthesize sn-glycerol 3-phosphate. Second, the mitochondrial outer membrane enzyme glycerol-3-phosphate acyltransferase esterifies an acyl-group to the sn-1 position of sn-glycerol 3-phosphate to form 1-acyl-sn-glycerol 3-phosphate (lysophosphatidic acid or LPA). Third, the enzyme 1-acyl-sn-glycerol-3-phosphate acyltransferase converts LPA into phosphatidic acid (PA or 1,2-diacyl-sn-glycerol 3-phosphate) by esterifying an acyl-group to the sn-2 position of the glycerol backbone. PA is then transferred to the inner mitochondrial membrane to continue cardiolipin synthesis. Fourth, magnesium-dependent phosphatidate cytidylyltransferase catalyzes the conversion of PA into CDP-diacylglycerol. Fifth, CDP-diacylglycerol--glycerol-3-phosphate 3-phosphatidyltransferase synthesizes phosphatidylglycerophosphate (PGP). Sixth, phosphatidylglycerophosphatase and protein-tyrosine phosphatase dephosphorylates PGP to form phosphatidylglycerol (PG). Last, cardiolipin synthase catalyzes the synthesis of cardiolipin by transferring a phosphatidyl group from a second CDP-diacylglycerol to PG. It requires a divalent metal cation cofactor.

## References
PMID 15057822, PMID 22673903, PMID 15489334, PMID 15632090